Synthesis and degradation of ketone bodies in an organism or community that the file does not name
Subsystem of mbry_add_from_modelseeddrf_1 (xinlia/BuildGEM), a genome-scale metabolic model of an organism or community that the file does not name. It holds 4 reactions and 5 genes.
The model file names no subsystems; reactions are grouped by the subsystem or pathway that their identifiers have in BiGG, VMH, KEGG or MetaCyc, so a group may be only a fragment of its pathway.

- NAD + (R)-3-Hydroxybutanoate <=> NADH + H+ + Acetoacetate in the cytosol. (R)-3-Hydroxybutanoate:NAD+ oxidoreductase (EC 1.1.1.30), encoded by B1812_RS03950.
- H+ + Acetoacetate => CO2 + Acetone in the cytosol. Acetoacetate carboxy-lyase (acetone-forming) (EC 4.1.1.4), encoded by B1812_RS03935.
- Succinyl-CoA + Acetoacetate <=> Succinate + Acetoacetyl-CoA in the cytosol. succinyl-CoA:acetoacetate CoA-transferase (EC 2.8.3.5), encoded by B1812_RS03945 and B1812_RS03940.
- HMG-CoA <=> Acetyl-CoA + Acetoacetate in the cytosol. (S)-3-hydroxy-3-methylglutaryl-CoA acetoacetate-lyase (acetyl-CoA-forming) (EC 4.1.3.4), encoded by B1812_RS16305.

Genes: B1812_RS03935, B1812_RS03945, B1812_RS03940, B1812_RS03950, B1812_RS16305